BiGGr 562_29111: genome-scale metabolic model of Escherichia coli (genome 562.29111)
A strain model in the BiGGr repository.

The model has 2732 reactions, 1940 metabolites and 1504 genes. Metabolites by compartment: cytosol 1131, periplasm 467, extracellular space 342.
The model file names no subsystems; reactions are grouped by the subsystem or pathway that their identifiers have in BiGG, VMH, KEGG or MetaCyc, so a group may be only a fragment of its pathway.

Subsystems (reactions, genes):
- Reactions with no subsystem: 579, 251
- Exchange and demand reactions: 337, 0
- Transport, Inner Membrane: 301, 270
- Transport, Outer Membrane Porin: 268, 9
- Alternate Carbon Metabolism: 208, 204
- Cofactor and Prosthetic Group Biosynthesis: 145, 132
- Transport: 132, 105
- Nucleotide Salvage Pathway: 128, 82
- Inorganic Ion Transport and Metabolism: 68, 68
- Cell Envelope Biosynthesis: 54, 40
- Oxidative Phosphorylation: 49, 94
- Glycerophospholipid metabolism: 39, 11
- Transport, Outer Membrane: 39, 21
- Arginine and proline metabolism: 38, 39
- Membrane Lipid Metabolism: 29, 9
- Purine and Pyrimidine Biosynthesis: 26, 21
- Tyrosine, Tryptophan, and Phenylalanine Metabolism: 24, 24
- Lipopolysaccharide Biosynthesis / Recycling: 22, 23
- Threonine and Lysine Metabolism: 19, 25
- Glycolysis / Gluconeogenesis: 18, 32
- Glycine and Serine Metabolism: 18, 21
- Valine, leucine, and isoleucine metabolism: 16, 16
- Nitrogen metabolism: 14, 12
- Methionine Metabolism: 14, 10
- Citric Acid Cycle: 12, 21
- Cysteine Metabolism: 12, 20
- Pentose phosphate pathway: 12, 13
- Nucleotide Metabolism: 9, 9
- Pyruvate metabolism: 9, 34
- Methylglyoxal Metabolism: 9, 11
- Alanine and Aspartate Metabolism: 8, 12
- Histidine metabolism: 8, 9
- Metabolite Repair: 8, 2
- Anaplerotic Reactions: 7, 10
- Folate Metabolism: 7, 8
- Cofactor and Prosthetic Group Metabolism: 5, 7
- Glyoxylate Metabolism: 5, 4
- Murein Recycling: 5, 5
- Glutamate metabolism: 4, 6
- Purine metabolism: 3, 2
- Amino Acid Metabolism: 2, 2
- Carbohydrates and related molecules: 2, 3
- Alternate Carbon: 2, 1
- Inorganic polyphosphates metabolism: 1, 3
- Vitamins & Cofactor Biosynthesis: 1, 1
- Nicotinate and nicotinamide metabolism: 1, 2
- Cell Wall/Membrane/Envelope Metabolism: 1, 1
- Folate biosynthesis: 1, 1
- Nucleotides and nucleic acids: 1, 0
- Carbohydrate Metabolism: 1, 1
- Pyrimidine metabolism: 1, 2
- Glycine, serine and threonine metabolism: 1, 1
- Alternate Carbon and Nitrogen source, Amines and Polyamines Metabolism: 1, 1
- Galactose metabolism: 1, 1
- Amino acids and related molecules: 1, 1
- ROS Detoxification: 1, 2
- Other Amino Acid Metabolism: 1, 1
- Biomass and maintenance functions: 1, 0
- Benzoate degradation: 1, 1
- Glutathione metabolism: 1, 1
- Vitamin B6 metabolism: 1, 1

Biomass reaction Biomass reaction: 0.000223 (6R)-10-formyltetrahydrofolate(2-) [cytosol] + 2.6e-05 di-mu-sulfido-diiron(2+) [cytosol] + 0.000223 3-(all-trans-octaprenyl)benzene-1,2-diol [cytosol] + 0.00026 tetra-mu3-sulfido-tetrairon(2+) [cytosol] + 0.513689 L-alanine [cytosol] + 0.000223 (S)-S-adenosyl-L-methionine [cytosol] + 0.295792 L-argininium(1+) [cytosol] + 0.241055 L-asparagine [cytosol] + 0.241055 L-aspartate(1-) [cytosol] + 75.5522 ATP(4-) [cytosol] + 2e-06 biotinate [cytosol] + 0.005205 calcium(2+) [cytosol] + 0.005205 chloride [cytosol] + 0.000576 coenzyme A(4-) [cytosol] + 2.5e-05 cobalt(2+) [cytosol] + 0.133508 CTP(4-) [cytosol] + 0.000709 copper(2+) [cytosol] + 0.09158 L-cysteine zwitterion [cytosol] + 0.026166 dATP(4-) [cytosol] + 0.027017 dCTP(4-) [cytosol] + 0.027017 dGTP(4-) [cytosol] + 0.026166 dTTP(4-) [cytosol] + 0.000223 Flavin adenine dinucleotide oxidized [cytosol] + 0.006715 iron(2+) [cytosol] + 0.007808 iron(3+) [cytosol] + 0.26316 L-glutamine [cytosol] + 0.26316 L-glutamate(1-) [cytosol] + 0.612638 glycine [cytosol] + 0.215096 GTP(4-) [cytosol] + 70.0288 water [cytosol] + 0.094738 L-histidine zwitterion [cytosol] + 0.290529 L-isoleucine zwitterion [cytosol] + 0.195193 potassium(1+) [cytosol] + 0.019456 (KDO)2-lipid IVA(6-) [extracellular space] + 0.450531 L-leucine zwitterion [cytosol] + 0.343161 L-lysinium(1+) [cytosol] + 0.153686 L-methionine [cytosol] + 0.008675 magnesium(2+) [cytosol] + 0.000223 (6R)-5,10-methylenetetrahydrofolate(2-) [cytosol] + 0.000691 manganese(2+) [cytosol] + 7e-06 molybdate [cytosol] + 0.013894 Two disacharide linked murein units, pentapeptide crosslinked tetrapeptide (A2pm->D-ala) (middle of chain) [periplasm] + 0.001831 NAD(1-) [cytosol] + 0.000447 NADP(3-) [cytosol] + 0.013013 ammonium [cytosol] + 0.000323 nickel(2+) [cytosol] + 0.063814 1,2-dihexadecanoyl-sn-glycero-3-phosphoethanolamine zwitterion [periplasm] + 0.075214 Phosphatidylethanolamine (dihexadec-9enoyl, n-C16:1) [periplasm] + 0.185265 L-phenylalanine zwitterion [cytosol] + 0.000223 ferroheme b(2-) [cytosol] + 0.221055 L-proline [cytosol] + 0.000223 pyridoxal 5'-phosphate(2-) [cytosol] + 0.000223 riboflavin [cytosol] + 0.215792 L-serine [cytosol] + 0.000223 siroheme(8-) [cytosol] + 0.004338 sulfate [cytosol] + 9.8e-05 succinyl-CoA(5-) [cytosol] + 0.000223 (6S)-5,6,7,8-tetrahydrofolate(2-) [cytosol] + 0.000223 thiamine(1+) diphosphate(3-) [cytosol] + 0.253687 L-threonine zwitterion [cytosol] + 0.056843 L-tryptophan zwitterion [cytosol] + 0.137896 L-tyrosine [cytosol] + 5.5e-05 ditrans,polycis-undecaprenyl diphosphate(3-) [cytosol] + 0.144104 UTP(4-) [cytosol] + 0.423162 L-valine zwitterion [cytosol] + 0.000341 zinc(2+) [cytosol] => 75.3772 ADP(3-) [cytosol] + 75.3772 hydron [cytosol] + 75.3732 hydrogenphosphate [cytosol] + 0.773903 diphosphate(3-) [cytosol]

Biomass reaction Biomass reaction: 0.000223 (6R)-10-formyltetrahydrofolate(2-) [cytosol] + 0.000223 2-demethylmenaquinol-8 [cytosol] + 2.5e-05 di-mu-sulfido-diiron(2+) [cytosol] + 0.000248 tetra-mu3-sulfido-tetrairon(2+) [cytosol] + 0.000223 5-Methyltetrahydrofolate [cytosol] + 0.000279 acetyl-CoA(4-) [cytosol] + 0.000223 cobamamide [cytosol] + 0.499149 L-alanine [cytosol] + 0.000223 (S)-S-adenosyl-L-methionine [cytosol] + 0.28742 L-argininium(1+) [cytosol] + 0.234232 L-asparagine [cytosol] + 0.234232 L-aspartate(1-) [cytosol] + 75.5522 ATP(4-) [cytosol] + 2e-06 biotinate [cytosol] + 0.004952 calcium(2+) [cytosol] + 0.000223 chorismate(2-) [cytosol] + 0.004952 chloride [cytosol] + 0.002944 Cardiolipin (tetrahexadecanoyl, n-C16:0) [periplasm] + 0.00229 Cardiolipin (tetrahexadec-9-enoyl, n-C16:1) [periplasm] + 0.00118 Cardiolipin (tetraoctadec-11-enoyl, n-C18:1) [periplasm] + 0.000168 coenzyme A(4-) [cytosol] + 2.4e-05 cobalt(2+) [cytosol] + 0.008151 Core oligosaccharide lipid A [extracellular space] + 0.129799 CTP(4-) [cytosol] + 0.000674 copper(2+) [cytosol] + 0.088988 L-cysteine zwitterion [cytosol] + 0.024805 dATP(4-) [cytosol] + 0.025612 dCTP(4-) [cytosol] + 0.025612 dGTP(4-) [cytosol] + 0.024805 dTTP(4-) [cytosol] + 0.000223 enterobactin [cytosol] + 0.000223 Flavin adenine dinucleotide oxidized [cytosol] + 0.006388 iron(2+) [cytosol] + 0.007428 iron(3+) [cytosol] + 0.255712 L-glutamine [cytosol] + 0.255712 L-glutamate(1-) [cytosol] + 0.595297 glycine [cytosol] + 0.154187 Glycogen [cytosol] + 0.000223 glutathionate(1-) [cytosol] + 0.209121 GTP(4-) [cytosol] + 70.0288 water [cytosol] + 0.000223 ferroheme o(2-) [cytosol] + 0.092056 L-histidine zwitterion [cytosol] + 0.282306 L-isoleucine zwitterion [cytosol] + 0.18569 potassium(1+) [cytosol] + 0.437778 L-leucine zwitterion [cytosol] + 3e-06 Lipoate (protein bound) [cytosol] + 0.333448 L-lysinium(1+) [cytosol] + 3.1e-05 malonyl-CoA(5-) [cytosol] + 0.149336 L-methionine [cytosol] + 0.008253 magnesium(2+) [cytosol] + 0.000223 (6R)-5,10-methylenetetrahydrofolate(2-) [cytosol] + 0.000658 manganese(2+) [cytosol] + 7e-06 molybdate [cytosol] + 7e-06 Molybdopterin cytosine dinucleotide [cytosol] + 7e-06 Molybdopterin guanine dinucleotide [cytosol] + 0.000223 menaquinol-8 [cytosol] + 0.001345 Two linked disacharide tripeptide murein units (uncrosslinked, middle of chain) [periplasm] + 0.000605 Two disacharide linked murein units, tripeptide crosslinked tetrapeptide (A2pm->D-ala) (middle of chain) [periplasm] + 0.005381 Two linked disacharide tetrapeptide murein units (uncrosslinked, middle of chain) [periplasm] + 0.005448 Two disacharide linked murein units, tetrapeptide corsslinked tetrapeptide (A2pm->D-ala) (middle of chain) [periplasm] + 0.000673 Three disacharide linked murein units (tetrapeptide crosslinked tetrapeptide (A2pm->D-ala) & tetrapeptide corsslinked tetrapeptide (A2pm->D-ala)) (middle of chain) [periplasm] + 0.001787 NAD(1-) [cytosol] + 4.5e-05 NADH(2-) [cytosol] + 0.000112 NADP(3-) [cytosol] + 0.000335 NADPH(4-) [cytosol] + 0.012379 ammonium [cytosol] + 0.000307 nickel(2+) [cytosol] + 0.044164 1,2-dihexadecanoyl-sn-glycero-3-phosphoethanolamine zwitterion [periplasm] + 0.03435 Phosphatidylethanolamine (dihexadec-9enoyl, n-C16:1) [periplasm] + 0.017704 Phosphatidylethanolamine (dioctadec-11-enoyl, n-C18:1) [periplasm] + 0.010599 Phosphatidylglycerol (dihexadecanoyl, n-C16:0) [periplasm] + 0.008244 Phosphatidylglycerol (dihexadec-9-enoyl, n-C16:1) [periplasm] + 0.004249 Phosphatidylglycerol (dioctadec-11-enoyl, n-C18:1) [periplasm] + 0.180021 L-phenylalanine zwitterion [cytosol] + 0.000223 ferroheme b(2-) [cytosol] + 0.214798 L-proline [cytosol] + 0.03327 1,4-butanediammonium [cytosol] + 0.000223 pyridoxal 5'-phosphate(2-) [cytosol] + 0.000223 ubiquinol-8 [cytosol] + 0.000223 riboflavin [cytosol] + 0.209684 L-serine [cytosol] + 0.000223 siroheme(8-) [cytosol] + 0.004126 sulfate [cytosol] + 0.006744 spermidine(3+) [cytosol] + 9.8e-05 succinyl-CoA(5-) [cytosol] + 0.000223 (6S)-5,6,7,8-tetrahydrofolate(2-) [cytosol] + 0.000223 thiamine(1+) diphosphate(3-) [cytosol] + 0.246506 L-threonine zwitterion [cytosol] + 0.055234 L-tryptophan zwitterion [cytosol] + 0.133993 L-tyrosine [cytosol] + 5.5e-05 ditrans,polycis-undecaprenyl diphosphate(3-) [cytosol] + 0.140101 UTP(4-) [cytosol] + 0.411184 L-valine zwitterion [cytosol] + 0.000324 zinc(2+) [cytosol] => 75.3772 ADP(3-) [cytosol] + 75.3772 hydron [cytosol] + 75.3732 hydrogenphosphate [cytosol] + 0.749831 diphosphate(3-) [cytosol]